One subsystem of 82135.84 (emmamglass/bacterialvaginosis_interactions), a genome-scale metabolic model of Fannyhessea vaginae: 14 reactions and 25 genes.
The model file names no subsystems; reactions are grouped by the subsystem or pathway that their identifiers have in BiGG, VMH, KEGG or MetaCyc, so a group may be only a fragment of its pathway.
Identifiers like sagn:W903_0545 are KEGG genes, often of other species, which seem to stand in for this genome's matching genes.

1. Protein-N(pai)-phosphohistidine:sugar N(pai)-phosphotransferase, EC 2.7.1.69
   Dulcose + Protein N-pros-phosphohistidine ⇌ Galactitol 1-phosphate + Protein histidine  (cytosol)
   Genes: sagn:W903_0545 or tey:GLW17_04150 or actz:CWT12_10990 or ols:Olsu_0113 or ols:Olsu_1696 or ols:Olsu_0109 or sanc:SANR_0205

2. Protein-N(pai)-phosphohistidine:N-Acetyl-D-galactosamine N(pai)-phosphotransferase, EC 2.7.1.69
   N-Acetyl-beta-D-galactosamine + Protein N-pros-phosphohistidine ⇌ N-Acetyl-D-galactosamine 6-phosphate + Protein histidine  (cytosol)
   Genes: apv:Apar_1068 or spoa:EQM13_13880 or cgo:Corgl_0407 or esg:EsVE80_19210 or cgo:Corgl_0406

3. Protein-N(Pai)-Phosphohistidine:D-Galactosamine N(Pai)-Phosphotransferase, EC 2.7.1.69
   D-Chondrosamine + Protein N-pros-phosphohistidine ⇌ D-Galactosamine 6-phosphate + Protein histidine  (cytosol)
   Genes: apv:Apar_1068

4. Protein-N(pai)-phosphohistidine:sugar N(pai)-phosphotransferase, EC 2.7.1.69
   beta-Lactose + Protein N-pros-phosphohistidine ⇌ Lactose-6-phosphate + Protein histidine  (cytosol)
   Genes: eat:EAT1b_1051 or spat:A0O21_01305 or scap:AYP1020_1384 or lhf:JCM16775_1974 or smu:SMU_1491 or cac:CA_C2965

5. 4-epimerase, EC 5.1.3.2
   UDP-glucose ⇌ UDP-galactose  (cytosol)
   Genes: pcat:Pcatena_13240

6. UDP-D-galactopyranose furanomutase, EC 5.4.99.9
   UDP-galactose ⇌ UDP-D-galacto-1,4-furanose  (cytosol)
   Genes: caer:CSV91_01425

7. CTP:D-Tagatose 6-phosphate 1-phosphotransferase, EC 2.7.1.11
   D-Tagatose 6-phosphate + CTP ⇌ CDP + D-Tagatose 1,6-biphosphate + H+  (cytosol)
   Genes: ols:Olsu_0536

8. ITP:D-Tagatose 6-phosphate 1-phosphotransferase, EC 2.7.1.11
   ITP + D-Tagatose 6-phosphate ⇌ IDP + H+ + D-Tagatose 1,6-biphosphate  (cytosol)
   Genes: ols:Olsu_0536

9. UTP:D-Tagatose 6-phosphate 1-phosphotransferase, EC 2.7.1.11
   UTP + D-Tagatose 6-phosphate ⇌ UDP + H+ + D-Tagatose 1,6-biphosphate  (cytosol)
   Genes: ols:Olsu_0536

10. ATP:D-tagatose-6-phosphate 1-phosphotransferase, EC 2.7.1.11, 2.7.1.144, 2.7.1.56
   ATP + D-Tagatose 6-phosphate ⇌ ADP + H+ + D-Tagatose 1,6-biphosphate  (cytosol)
   Genes: ols:Olsu_0536 or caer:CSV91_06160

11. D-Tagatose 1,6-Bisphosphate D-Glyceraldehyde-3-Phosphate-Lyase (Glycerone-Phosphate-Forming), EC 4.1.2.40
   D-Tagatose 1,6-biphosphate ⇌ Glycerone-phosphate + Glyceraldehyde3-phosphate  (cytosol)
   Genes: apv:Apar_1070

12. Stachyose Fructohydrolase, EC 3.2.1.26
   Stachyose + H2O ⇌ Manninotriose + D-Fructose  (cytosol)
   Genes: strn:SNAG_1499 or kpj:N559_3834

13. Sucrose Alpha-Glucohydrolase, EC 3.2.1.10, 3.2.1.20, 3.2.1.26
   H2O + Sucrose ⇌ D-Fructose + ALPHA-D-GLUCOSE  (cytosol)
   Genes: strn:SNAG_1499 or kpj:N559_3834

14. Raffinose Fructohydrolase, EC 3.2.1.26
   Melitose + H2O ⇌ Melibiose + D-Fructose  (cytosol)
   Genes: strn:SNAG_1499 or kpj:N559_3834

Genes: sagn:W903_0545, tey:GLW17_04150, actz:CWT12_10990, ols:Olsu_0113, ols:Olsu_1696, ols:Olsu_0109, sanc:SANR_0205, pcat:Pcatena_13240, apv:Apar_1068, spoa:EQM13_13880, cgo:Corgl_0407, esg:EsVE80_19210, cgo:Corgl_0406, eat:EAT1b_1051, spat:A0O21_01305, scap:AYP1020_1384, lhf:JCM16775_1974, smu:SMU_1491, cac:CA_C2965, ols:Olsu_0536, caer:CSV91_06160, apv:Apar_1070, strn:SNAG_1499, kpj:N559_3834, caer:CSV91_01425

Subsystem: Galactose metabolism